eco_Lim_v2 (matthewmoore1/Limonene-Project): Oxidative Phosphorylation
Organism: Escherichia coli str. K-12 substr. MG1655
48 reactions and 94 genes.
The model file names no subsystems; reactions are grouped by the subsystem or pathway that their identifiers have in BiGG, VMH, KEGG or MetaCyc, so a group may be only a fragment of its pathway.

1. ATP synthase (four protons for one ATP) (periplasm), EC 3.6.3.14
   ADP [cytoplasm] + 4 H+ [periplasm] + Phosphate [cytoplasm] ⇌ ATP [cytoplasm] + H2O [cytoplasm] + 3 H+ [cytoplasm]
   Genes: ((atpF and atpE and atpB) and (atpC and atpD and atpG and atpA and atpH) and atpI) or ((atpF and atpE and atpB) and (atpC and atpD and atpG and atpA and atpH))

2. gamma-butyrobetainyl-CoA: carnitine CoA transferase, EC 2.8.3.21
   gamma-butyrobetainyl-CoA + L-Carnitine ⇌ L-Carnitinyl-CoA + gamma-butyrobetaine  (cytoplasm)
   Genes: caiB

3. carnitine-CoA racemase, EC 5.1.1
   L-Carnitinyl-CoA ⇌ D-carnitinyl-CoA  (cytoplasm)
   Genes: caiD

4. crotonobetainyl-CoA: carnitine CoA transferase, EC 2.8.3.21
   L-Carnitine + crotonobetainyl-CoA ⇌ L-Carnitinyl-CoA + crotonobetaine  (cytoplasm)
   Genes: caiB

5. Carnityl-CoA dehydratse, EC 4.2.1.149
   L-Carnitinyl-CoA ⇌ crotonobetainyl-CoA + H2O  (cytoplasm)
   Genes: caiD

6. Crotonobetaine-CoA Ligase
   ATP + Coenzyme A + crotonobetaine → ADP + crotonobetainyl-CoA + Phosphate  (cytoplasm)
   Genes: caiC

7. Carnitine-CoA Ligase
   ATP + Coenzyme A + L-Carnitine → ADP + L-Carnitinyl-CoA + Phosphate  (cytoplasm)
   Genes: caiC

8. D-Carnitine-CoA Ligase
   ATP + Coenzyme A + D-Carnitine → ADP + D-carnitinyl-CoA + Phosphate  (cytoplasm)
   Genes: caiC

9. cytochrome oxidase bd (ubiquinol-8: 2 protons) (periplasm)
   2 H+ [cytoplasm] + 0.5 O2 [cytoplasm] + Ubiquinol-8 [cytoplasm] → H2O [cytoplasm] + 2 H+ [periplasm] + Ubiquinone-8 [cytoplasm]
   Genes: (appC and appB) or (cydA and cydB)

10. cytochrome oxidase bo3 (ubiquinol-8: 4 protons) (periplasm)
   4 H+ [cytoplasm] + 0.5 O2 [cytoplasm] + Ubiquinol-8 [cytoplasm] → H2O [cytoplasm] + 4 H+ [periplasm] + Ubiquinone-8 [cytoplasm]
   Genes: cyoD and cyoC and cyoB and cyoA

11. formate dehydrogenase (quinone-8) (periplasm)
   Formate [periplasm] + 2 H+ [cytoplasm] + Ubiquinone-8 [cytoplasm] → CO2 [periplasm] + H+ [periplasm] + Ubiquinol-8 [cytoplasm]
   Genes: (fdoI and fdoH and fdoG) or (fdnG and fdnH and fdnI)

12. glycerol-3-phosphate dehydrogenase (ubiquinone-8)
   Glycerol 3-phosphate + Ubiquinone-8 → Dihydroxyacetone phosphate + Ubiquinol-8  (cytoplasm)
   Genes: (glpA and glpB and glpC) or glpD

13. Glucose dehydrogenase (ubiquinone-8 as acceptor) (periplasm)
   D-Glucose [periplasm] + H2O [periplasm] + Ubiquinone-8 [cytoplasm] → D-Gluconate [periplasm] + H+ [periplasm] + Ubiquinol-8 [cytoplasm]
   Genes: gcd or yliI

14. hydrogenase (ubiquinone-8: 2 protons) (periplasm)
   H2 [cytoplasm] + 2 H+ [cytoplasm] + Ubiquinone-8 [cytoplasm] → 2 H+ [periplasm] + Ubiquinol-8 [cytoplasm]
   Genes: (hyaA and hyaB and hyaC) or (hybC and hybB and hybA and hybO) or (hycG and hycF and hycE and hycD and hycC and hycB)

15. D-lactate dehydrogenase
   D-Lactate + Ubiquinone-8 → Pyruvate + Ubiquinol-8  (cytoplasm)
   Genes: dld

16. pyruvate oxidase
   H2O + Pyruvate + Ubiquinone-8 → Acetate + CO2 + Ubiquinol-8  (cytoplasm)
   Genes: poxB

17. NADH dehydrogenase (ubiquinone-8 & 3 protons) (periplasm), EC 1.6.5.3
   4 H+ [cytoplasm] + Nicotinamide adenine dinucleotide - reduced [cytoplasm] + Ubiquinone-8 [cytoplasm] → 3 H+ [periplasm] + Nicotinamide adenine dinucleotide [cytoplasm] + Ubiquinol-8 [cytoplasm]
   Genes: nuoN and nuoM and nuoL and nuoK and nuoJ and nuoI and nuoH and nuoG and nuoF and nuoE and nuoC and nuoB and nuoA

18. NADH dehydrogenase (ubiquinone-8 )
   H+ + Nicotinamide adenine dinucleotide - reduced + Ubiquinone-8 → Nicotinamide adenine dinucleotide + Ubiquinol-8  (cytoplasm)
   Genes: ndh

19. NADPH Quinone Reductase (Ubiquinone-8)
   H+ + Nicotinamide adenine dinucleotide phosphate - reduced + Ubiquinone-8 → Nicotinamide adenine dinucleotide phosphate + Ubiquinol-8  (cytoplasm)
   Genes: mdaB

20. NAD transhydrogenase, EC 1.6.1.1, 1.6.1.2, 1.6.1.3
   Nicotinamide adenine dinucleotide + Nicotinamide adenine dinucleotide phosphate - reduced → Nicotinamide adenine dinucleotide - reduced + Nicotinamide adenine dinucleotide phosphate  (cytoplasm)
   Genes: sthA or (pntB and pntA)

21. Nitrate reductase (Ubiquinol-8) (periplasm)
   2 H+ [cytoplasm] + Nitrate [cytoplasm] + Ubiquinol-8 [cytoplasm] → H2O [cytoplasm] + 2 H+ [periplasm] + Nitrite [cytoplasm] + Ubiquinone-8 [cytoplasm]
   Genes: (narV and narW and narY and narZ) or (narG and narH and narJ and narI)

22. nitrite Reductase (NADH), EC 1.7.1.15, 1.7.1.4
   5 H+ + 3 Nicotinamide adenine dinucleotide - reduced + Nitrite → 2 H2O + 3 Nicotinamide adenine dinucleotide + Ammonium  (cytoplasm)
   Genes: nirB and nirD

23. quinol monooxygenase (Ubiquinol-8)
   2 O2 + Ubiquinol-8 → 2 H+ + 2 Superoxide anion + Ubiquinone-8  (cytoplasm)
   Genes: ygiN

24. succinate dehydrogenase (irreversible)
   Ubiquinone-8 + Succinate → Fumarate + Ubiquinol-8  (cytoplasm)
   Genes: sdhC and sdhD and sdhA and sdhB

25. NAD(P) transhydrogenase (periplasm), EC 1.6.1.1
   2 H+ [periplasm] + Nicotinamide adenine dinucleotide - reduced [cytoplasm] + Nicotinamide adenine dinucleotide phosphate [cytoplasm] → 2 H+ [cytoplasm] + Nicotinamide adenine dinucleotide [cytoplasm] + Nicotinamide adenine dinucleotide phosphate - reduced [cytoplasm]
   Genes: pntB and pntA

26. thioredoxin reductase (NADPH), EC 1.6.4.5, 1.8.1.9
   H+ + Nicotinamide adenine dinucleotide phosphate - reduced + Oxidized thioredoxin → Nicotinamide adenine dinucleotide phosphate + Reduced thioredoxin  (cytoplasm)
   Genes: (trxA and trxB) or (trxB and trxC)

27. cytochrome oxidase bd (menaquinol-8: 2 protons) (periplasm)
   2 H+ [cytoplasm] + Menaquinol 8 [cytoplasm] + 0.5 O2 [cytoplasm] → H2O [cytoplasm] + 2 H+ [periplasm] + Menaquinone 8 [cytoplasm]
   Genes: appC and appB

28. Formate Dehydrogenase (menaquinone-8) (periplasm)
   Formate [periplasm] + 2 H+ [cytoplasm] + Menaquinone 8 [cytoplasm] → CO2 [periplasm] + H+ [periplasm] + Menaquinol 8 [cytoplasm]
   Genes: (fdnG and fdnH and fdnI) or (fdoI and fdoH and fdoG)

29. Dimethyl sulfoxide reductase (Menaquinol 8)
   Dimethyl sulfoxide + Menaquinol 8 → Dimethyl sulfide + H2O + Menaquinone 8  (cytoplasm)
   Genes: (ynfE and ynfF and ynfG and ynfH) or (dmsA and dmsB and dmsC)

30. glycerol-3-phosphate dehydrogenase (menaquinone-8)
   Glycerol 3-phosphate + Menaquinone 8 → Dihydroxyacetone phosphate + Menaquinol 8  (cytoplasm)
   Genes: glpA and glpB and glpC

31. Dimethyl sulfoxide reductase (Menaquinol 8) (periplasm)
   Dimethyl sulfoxide [periplasm] + Menaquinol 8 [cytoplasm] → Dimethyl sulfide [periplasm] + H2O [periplasm] + Menaquinone 8 [cytoplasm]
   Genes: torZ and torY

32. Hydrogenase (menaquinone8: 2 protons) (periplasm)
   H2 [cytoplasm] + 2 H+ [cytoplasm] + Menaquinone 8 [cytoplasm] → 2 H+ [periplasm] + Menaquinol 8 [cytoplasm]
   Genes: (hyaA and hyaB and hyaC) or (hybC and hybB and hybA and hybO)

33. Nitrate reductase (Menaquinol-8) (periplasm)
   2 H+ [cytoplasm] + Menaquinol 8 [cytoplasm] + Nitrate [cytoplasm] → H2O [cytoplasm] + 2 H+ [periplasm] + Menaquinone 8 [cytoplasm] + Nitrite [cytoplasm]
   Genes: (narV and narW and narY and narZ) or (narG and narH and narJ and narI)

34. NADH dehydrogenase (menaquinone-8 & 0 protons)
   H+ + Menaquinone 8 + Nicotinamide adenine dinucleotide - reduced → Menaquinol 8 + Nicotinamide adenine dinucleotide  (cytoplasm)
   Genes: ndh

35. quinol monooxygenase (menaquinol 8)
   Menaquinol 8 + 2 O2 → 2 H+ + Menaquinone 8 + 2 Superoxide anion  (cytoplasm)
   Genes: ygiN

36. NADH dehydrogenase (menaquinone-8 & 3 protons) (periplasm), EC 1.6.5.3
   4 H+ [cytoplasm] + Menaquinone 8 [cytoplasm] + Nicotinamide adenine dinucleotide - reduced [cytoplasm] → 3 H+ [periplasm] + Menaquinol 8 [cytoplasm] + Nicotinamide adenine dinucleotide [cytoplasm]
   Genes: nuoN and nuoM and nuoL and nuoK and nuoJ and nuoI and nuoH and nuoG and nuoF and nuoE and nuoC and nuoB and nuoA

37. Trimethylamine N-oxide reductase (menaquinol 8)
   H+ + Menaquinol 8 + Trimethylamine N-oxide → H2O + Menaquinone 8 + trimethylamine  (cytoplasm)
   Genes: (dmsA and dmsB and dmsC) or (ynfE and ynfF and ynfG and ynfH)

38. NADPH Quinone Reductase (Menaquinone-8)
   H+ + Menaquinone 8 + Nicotinamide adenine dinucleotide phosphate - reduced → Menaquinol 8 + Nicotinamide adenine dinucleotide phosphate  (cytoplasm)
   Genes: mdaB

39. Trimethylamine N-oxide reductase (menaquinol 8) (periplasm)
   H+ [periplasm] + Menaquinol 8 [cytoplasm] + Trimethylamine N-oxide [periplasm] → H2O [periplasm] + Menaquinone 8 [cytoplasm] + trimethylamine [periplasm]
   Genes: (torC and torA) or (torZ and torY)

40. Dimethyl sulfoxide reductase (Demethylmenaquinol 8)
   2-Demethylmenaquinol 8 + Dimethyl sulfoxide → 2-Demethylmenaquinone 8 + Dimethyl sulfide + H2O  (cytoplasm)
   Genes: dmsA and dmsB and dmsC

41. glycerol-3-phosphate dehydrogenase (demethylmenaquinone-8), EC 1.1.99.5
   2-Demethylmenaquinone 8 + Glycerol 3-phosphate → 2-Demethylmenaquinol 8 + Dihydroxyacetone phosphate  (cytoplasm)
   Genes: glpA and glpB and glpC

42. Dimethyl sulfoxide reductase (Demethylmenaquinol 8) (periplasm)
   2-Demethylmenaquinol 8 [cytoplasm] + Dimethyl sulfoxide [periplasm] → 2-Demethylmenaquinone 8 [cytoplasm] + Dimethyl sulfide [periplasm] + H2O [periplasm]
   Genes: torZ and torY

43. Hydrogenase (Demethylmenaquinone-8: 2 protons) (periplasm), EC 1.18.99.1
   2-Demethylmenaquinone 8 [cytoplasm] + H2 [cytoplasm] + 2 H+ [cytoplasm] → 2-Demethylmenaquinol 8 [cytoplasm] + 2 H+ [periplasm]
   Genes: (hyaA and hyaB and hyaC) or (hybC and hybB and hybA and hybO)

44. Trimethylamine N-oxide reductase (demethylmenaquinol 8)
   2-Demethylmenaquinol 8 + H+ + Trimethylamine N-oxide → 2-Demethylmenaquinone 8 + H2O + trimethylamine  (cytoplasm)
   Genes: dmsA and dmsB and dmsC

45. NADH dehydrogenase (demethylmenaquinone-8 & 3 protons) (periplasm), EC 1.6.5.3
   2-Demethylmenaquinone 8 [cytoplasm] + 4 H+ [cytoplasm] + Nicotinamide adenine dinucleotide - reduced [cytoplasm] → 2-Demethylmenaquinol 8 [cytoplasm] + 3 H+ [periplasm] + Nicotinamide adenine dinucleotide [cytoplasm]
   Genes: nuoN and nuoM and nuoL and nuoK and nuoJ and nuoI and nuoH and nuoG and nuoF and nuoE and nuoC and nuoB and nuoA

46. Trimethylamine N-oxide reductase (demethylmenaquinol 8) (periplasm)
   2-Demethylmenaquinol 8 [cytoplasm] + H+ [periplasm] + Trimethylamine N-oxide [periplasm] → 2-Demethylmenaquinone 8 [cytoplasm] + H2O [periplasm] + trimethylamine [periplasm]
   Genes: (torC and torA) or (torZ and torY)

47. NADH dehydrogenase (demethylmenaquinone-8 & 0 protons)
   2-Demethylmenaquinone 8 + H+ + Nicotinamide adenine dinucleotide - reduced → 2-Demethylmenaquinol 8 + Nicotinamide adenine dinucleotide  (cytoplasm)
   Genes: ndh

48. NADPH Quinone Reductase (2-Demethylmenaquinone-8)
   2-Demethylmenaquinone 8 + H+ + Nicotinamide adenine dinucleotide phosphate - reduced → 2-Demethylmenaquinol 8 + Nicotinamide adenine dinucleotide phosphate  (cytoplasm)
   Genes: mdaB